# Ubiquinone and other terpenoid-quinone biosynthesis - Chlamydia trachomatis L2b/Canada2
KEGG pathway ctln00130
Organism: Chlamydia trachomatis L2b/Canada2 (Prokaryotes > Bacteria > Chlamydiota > Chlamydia)
Derived from the reference map by orthology, which does not show that the pathway is active here.
Class: Metabolism > Metabolism of cofactors and vitamins

Ubiquinone (UQ), also called coenzyme Q, and plastoquinone (PQ) are electron carriers in oxidative phosphorylation and photosynthesis, respectively. The quinoid nucleus of ubiquinone is derived from the shikimate pathway; 4-hydroxybenzoate is directly formed from chorismate in bacteria, while it can be formed from either chorismate or tyrosine in yeast. The following biosynthesis of terpenoid moiety involves reactions of prenylation, decarboxylation, and three hydroxylations alternating with three methylations. The order of these reactions are somewhat different between bacteria and yeast. Phylloquinone (vitamin K1), menaquinone (vitamin K2), and tocopherol (vitamin E) are fat-soluble vitamins. Phylloquinone is a compound present in all photosynthetic plants serving as a cofactor for photosystem I-mediated electron transport. Menaquinone is an obligatory component of the electron-transfer pathway in bacteria.

## Reactions
- 4-Hydroxybenzoate + all-trans-Polyprenyl diphosphate => 4-Hydroxy-3-polyprenylbenzoate. all-trans-Polyprenyl diphosphate + 4-Hydroxybenzoate <=> 4-Hydroxy-3-polyprenylbenzoate + Diphosphate (R05000, EC 2.5.1.39). Catalysed by 4-hydroxybenzoate polyprenyltransferase: L2BCAN2_00223.
- 2-Methoxy-6-all-trans-polyprenyl-1,4-benzoquinol => 5-Methoxy-2-methyl-3-(all-trans-polyprenyl)benzene-1,4-diol. S-Adenosyl-L-methionine + 2-Methoxy-6-all-trans-polyprenyl-1,4-benzoquinol <=> S-Adenosyl-L-homocysteine + 5-Methoxy-2-methyl-3-(all-trans-polyprenyl)benzene-1,4-diol (R09737, EC 2.1.1.201). Catalysed by demethylmenaquinone methyltransferase / 2-methoxy-6-polyprenyl-1,4-benzoquinol methylase: L2BCAN2_00447.
- Demethylmenaquinol => Menaquinol. Demethylmenaquinol + S-Adenosyl-L-methionine <=> Menaquinol + S-Adenosyl-L-homocysteine (R09736, EC 2.1.1.163). Catalysed by demethylmenaquinone methyltransferase / 2-methoxy-6-polyprenyl-1,4-benzoquinol methylase: L2BCAN2_00447.
- 4-Hydroxy-3-polyprenylbenzoate => 2-Polyprenylphenol. 2-Polyprenylphenol + CO2 <=> 4-Hydroxy-3-polyprenylbenzoate (R04985, EC 4.1.1.98). Catalysed by flavin prenyltransferase: L2BCAN2_00224.
- 3-[(1-Carboxyvinyl)oxy]benzoate => 6-Amino-6-deoxyfutalosine. S-Adenosyl-L-methionine + 3-[(1-Carboxyvinyl)oxy]benzoate + H2O <=> 6-Amino-6-deoxyfutalosine + L-Methionine + HCO3- (R10667, EC 2.5.1.120). Catalysed by aminodeoxyfutalosine synthase: L2BCAN2_00445.
- Dehypoxanthine futalosine => Cyclic dehypoxanthine futalosine. Dehypoxanthine futalosine + S-Adenosyl-L-methionine <=> Cyclic dehypoxanthine futalosine + 5'-Deoxyadenosine + L-Methionine (R08588, EC 1.21.98.1). Catalysed by cyclic dehypoxanthinyl futalosine synthase: L2BCAN2_00814.
- 2-Polyprenyl-6-methoxy-1,4-benzoquinone + S-Adenosyl-L-methionine <=> 2-Polyprenyl-3-methyl-6-methoxy-1,4-benzoquinone + S-Adenosyl-L-homocysteine (R08774). Catalysed by demethylmenaquinone methyltransferase / 2-methoxy-6-polyprenyl-1,4-benzoquinol methylase: L2BCAN2_00447.
